One subsystem of Model Exported from COBRA Toolbox (hongzhonglu/yeast_GEM_multi_omics_analysis), a genome-scale metabolic model of Saccharomyces cerevisiae S288C: 117 reactions and 27 genes.

1. 3-hexaprenyl-4,5-dihydroxybenzoate transport
   3-hexaprenyl-4,5-dihydroxybenzoic acid (s_0212) <-> 3-hexaprenyl-4,5-dihydroxybenzoic acid (s_0213)  (cytoplasm)

2. ADP/ATP transporter
   ADP (s_0394) + ATP (s_0437) <-> ADP (s_0397) + ATP (s_0434)  (cytoplasm)
   Genes: PET9 [YBL030C] or AAC3 [YBR085W] or AAC1 [YMR056C]

3. aspartate-glutamate transporter
   L-aspartate (s_0975) + L-glutamate (s_0991) -> L-aspartate (s_0973) + L-glutamate (s_0993)  (cytoplasm)
   Genes: AGC1 [YPR021C]

4. coenzyme A transport
   CoA (s_0529) -> CoA (s_0532)  (cytoplasm)
   Genes: LEU5 [YHR002W]

5. CTP transport
   CMP (s_0528) + CTP (s_0539) + H+ (s_0794) -> CMP (s_0526) + CTP (s_0541) + H+ (s_0799)  (cytoplasm)
   Genes: RIM2 [YBR192W]

6. CTP/CMP antiport
   CMP (s_0528) + CTP (s_0539) + 2 H+ (s_0794) -> CMP (s_0526) + CTP (s_0541) + 2 H+ (s_0799)  (cytoplasm)
   Genes: RIM2 [YBR192W]

7. D-lactate transport
   (R)-lactate (s_0025) + H+ (s_0794) -> (R)-lactate (s_0027) + H+ (s_0799)  (cytoplasm)

8. D-lactate/pyruvate antiport
   (R)-lactate (s_0025) + pyruvate (s_1401) <-> (R)-lactate (s_0027) + pyruvate (s_1399)  (cytoplasm)

9. iron (II) transport
   iron(2+) (s_0924) -> iron(2+) (s_0926)  (cytoplasm)
   Genes: MRS3 [YJL133W] or MRS4 [YKR052C]

10. isopentenyl diphosphate transport
   isopentenyl diphosphate (s_0943) <-> isopentenyl diphosphate (s_0945)  (cytoplasm)

11. L-glutamate transport
   L-glutamate (s_0991) -> L-glutamate (s_0993)  (cytoplasm)
   Genes: AGC1 [YPR021C]

12. NAD transport
   NAD (s_1198) -> NAD (s_1200)  (cytoplasm)
   Genes: YEA6 [YEL006W] or YIA6 [YIL006W]

13. NAD transport
   dAMP (s_0585) + NAD (s_1198) -> dAMP (s_0584) + NAD (s_1200)  (cytoplasm)
   Genes: YIA6 [YIL006W]

14. NAD transport
   AMP (s_0424) + NAD (s_1198) -> AMP (s_0423) + NAD (s_1200)  (cytoplasm)
   Genes: YIA6 [YIL006W]

15. NAD transport
   dGMP (s_0616) + NAD (s_1198) -> dGMP (s_0615) + NAD (s_1200)  (cytoplasm)
   Genes: YIA6 [YIL006W]

16. ornithine transport
   H+ (s_0794) + ornithine (s_1268) -> H+ (s_0799) + ornithine (s_1266)  (cytoplasm)
   Genes: ORT1 [YOR130C]

17. pentaprenyl diphosphate transport
   pentaprenyl diphosphate (s_1311) <-> pentaprenyl diphosphate (s_1313)  (cytoplasm)

18. phosphate transport
   H+ (s_0794) + phosphate (s_1322) -> H+ (s_0799) + phosphate (s_1326)  (cytoplasm)
   Genes: PIC2 [YER053C] or MIR1 [YJR077C]

19. S-adenosyl-L-methionine transport
   S-adenosyl-L-methionine (s_1416) <-> S-adenosyl-L-methionine (s_1419)  (cytoplasm)
   Genes: PET8 [YNL003C]

20. succinate transport
   phosphate (s_1326) + succinate (s_1458) -> phosphate (s_1322) + succinate (s_1460)  (cytoplasm)
   Genes: DIC1 [YLR348C]

21. succinate-fumarate transport
   fumarate (s_0727) + succinate (s_1458) -> fumarate (s_0725) + succinate (s_1460)  (cytoplasm)
   Genes: SFC1 [YJR095W]

22. UTP transport
   FMN (s_0716) + H+ (s_0794) + UMP (s_1547) + UTP (s_1559) -> FMN (s_0714) + H+ (s_0799) + UMP (s_1545) + UTP (s_1560)  (cytoplasm)
   Genes: RIM2 [YBR192W]

23. UTP/UMP antiport
   2 H+ (s_0794) + UMP (s_1547) + UTP (s_1559) -> 2 H+ (s_0799) + UMP (s_1545) + UTP (s_1560)  (cytoplasm)
   Genes: RIM2 [YBR192W]

24. 2-dehydro-3-deoxy-D-arabino-heptonate7-phohsphate transport
   7-phospho-2-dehydro-3-deoxy-D-arabino-heptonic acid (s_0349) <-> 7-phospho-2-dehydro-3-deoxy-D-arabino-heptonic acid (s_0350)  (cytoplasm)

25. 2-dehydropantoate transport
   2-dehydropantoate (s_0149) <-> 2-dehydropantoate (s_0150)  (cytoplasm)

26. 2-isopropylmalate transport
   2-isopropylmalate (s_0162) <-> 2-isopropylmalate (s_0164)  (cytoplasm)
   Genes: OAC1 [YKL120W]

27. 2-methyl-1-butanol transport
   2-methylbutanol (s_0169) <-> 2-methylbutanol (s_0171)  (cytoplasm)

28. 2-methylbutanal transport
   2-methylbutanal (s_0166) <-> 2-methylbutanal (s_0168)  (cytoplasm)

29. 2-methylpropanal transport
   isobutyraldehyde (s_0937) <-> isobutyraldehyde (s_0939)  (cytoplasm)

30. 2-oxobutanoate transporter
   2-oxobutanoate (s_0178) <-> 2-oxobutanoate (s_0179)  (cytoplasm)
   Genes: AQR1 [YNL065W] or JEN1 [YKL217W]

31. 2-phenylethanol transport
   2-phenylethanol (s_0187) <-> 2-phenylethanol (s_0185)  (cytoplasm)

32. 3-carboxy-4-methyl-2-oxopentanoate transport
   (2S)-2-isopropyl-3-oxosuccinate (s_0010) <-> (2S)-2-isopropyl-3-oxosuccinate (s_0011)  (cytoplasm)

33. 3-methyl-2-oxopentanoate transport
   (S)-3-methyl-2-oxopentanoate (s_0056) <-> (S)-3-methyl-2-oxopentanoate (s_0060)  (cytoplasm)

34. 3-methylbutanal transport
   3-methylbutanal (s_0234) <-> 3-methylbutanal (s_0236)  (cytoplasm)
   Note: MetaNetX ID curated (PR #220)

35. 3-octaprenyl-4-hydroxybenzoate transport
   3-hexaprenyl-4-hydroxybenzoic acid (s_0215) <-> 3-hexaprenyl-4-hydroxybenzoic acid (s_0216)  (cytoplasm)

36. 4-aminobenzoate transport
   4-aminobenzoate (s_0271) <-> 4-aminobenzoate (s_0273)  (cytoplasm)

37. 4-aminobutanal transport
   4-aminobutanal (s_0274) <-> 4-aminobutanal (s_0275)  (cytoplasm)

38. 4-aminobutyrate transport
   gamma-aminobutyrate (s_0734) <-> gamma-aminobutyrate (s_0738)  (cytoplasm)

39. 4-hydroxy-2-oxoglutarate transport
   4-hydroxy-2-oxoglutarate (s_0282) <-> 4-hydroxy-2-oxoglutarate (s_0283)  (cytoplasm)

40. 4-hydroxybenzoate transport
   4-hydroxybenzoate (s_0286) <-> 4-hydroxybenzoate (s_0287)  (cytoplasm)

41. 5-aminolevulinate transport
   5-aminolevulinate (s_0315) <-> 5-aminolevulinate (s_0317)  (cytoplasm)

42. acetaldehyde transport
   acetaldehyde (s_0361) <-> acetaldehyde (s_0359)  (cytoplasm)

43. adenine transport
   adenine (s_0383) <-> adenine (s_0385)  (cytoplasm)

44. asparagine transport
   L-asparagine (s_0969) -> L-asparagine (s_0971)  (cytoplasm)
   Genes: GNP1 [YDR508C]

45. CO2 transport
   CO2 (s_0456) <-> CO2 (s_0460)  (cytoplasm)

46. D-erythrose 4-phosphate transport
   D-erythrose 4-phosphate (s_0551) <-> D-erythrose 4-phosphate (s_0552)  (cytoplasm)

47. dhnpt transport
   7,8-dihydroneopterin (s_0343) <-> 7,8-dihydroneopterin (s_0344)  (cytoplasm)

48. dihydrofolate transport
   dihydrofolic acid (s_0625) <-> dihydrofolic acid (s_0626)  (cytoplasm)

49. dihydropteroate transport
   7,8-dihydropteroate (s_0347) <-> 7,8-dihydropteroate (s_0348)  (cytoplasm)
   Note: MetaNetX ID curated (PR #220)

50. dihydroxyacetone phosphate transport
   dihydroxyacetone phosphate (s_0632) <-> dihydroxyacetone phosphate (s_0629)  (cytoplasm)

51. ethanol transport, mitochondrial
   ethanol (s_0680) <-> ethanol (s_0682)  (cytoplasm)

52. farnesyl diphosphate transport
   farnesyl diphosphate (s_0190) <-> farnesyl diphosphate (s_0191)  (cytoplasm)

53. formate transport
   formate (s_0724) -> formate (s_0722)  (cytoplasm)

54. glycerol-3-phosphate shuttle
   glycerol 3-phosphate (s_0767) <-> glycerol 3-phosphate (s_0770)  (cytoplasm)

55. glycine transport
   L-glycine (s_1003) <-> L-glycine (s_1005)  (cytoplasm)
   Genes: YMC1 [YPR058W]

56. glycoaldehyde transport
   glycolaldehyde (s_0775) <-> glycolaldehyde (s_0777)  (cytoplasm)

57. guanine transport
   guanine (s_0787) <-> guanine (s_0789)  (cytoplasm)

58. guanosine transport
   guanosine (s_0790) -> guanosine (s_0792)  (cytoplasm)

59. hydroxymethylglutaryl-CoA transport
   3-hydroxy-3-methylglutaryl-CoA (s_0218) <-> 3-hydroxy-3-methylglutaryl-CoA (s_0221)  (cytoplasm)

60. indole-3-acetaldehyde transport
   indol-3-ylacetaldehyde (s_0850) <-> indol-3-ylacetaldehyde (s_0852)  (cytoplasm)

61. indole-3-acetate transport
   indole-3-acetate (s_0853) <-> indole-3-acetate (s_0854)  (cytoplasm)

62. isoamyl alcohol transport
   isoamylol (s_0929) <-> isoamylol (s_0931)  (cytoplasm)

63. isobutyl alcohol transport
   isobutanol (s_0932) <-> isobutanol (s_0934)  (cytoplasm)

64. L-alanine transport
   L-alanine (s_0957) -> L-alanine (s_0955)  (cytoplasm)

65. L-erythro-4-hydroxyglutamate transport
   erythro-4-hydroxy-L-glutamic acid (s_0677) <-> erythro-4-hydroxy-L-glutamic acid (s_0678)  (cytoplasm)

66. L-isoleucine transport
   L-isoleucine (s_1018) -> L-isoleucine (s_1016)  (cytoplasm)

67. L-proline transport
   L-proline (s_1035) <-> L-proline (s_1037)  (cytoplasm)

68. methionine transport
   L-methionine (s_1031) -> L-methionine (s_1029)  (cytoplasm)
   Genes: GNP1 [YDR508C]

69. NH3 transport
   ammonium (s_0419) <-> ammonium (s_0421)  (cytoplasm)

70. O2 transport
   oxygen (s_1275) <-> oxygen (s_1278)  (cytoplasm)

71. panthetheine 4'-phosphate transport
   pantetheine 4'-phosphate (s_1307) <-> pantetheine 4'-phosphate (s_1308)  (cytoplasm)

72. phenylacetaldehyde transport
   phenylacetaldehyde (s_1318) <-> phenylacetaldehyde (s_1320)  (cytoplasm)

73. phenylalanine transport
   L-phenylalanine (s_1032) -> L-phenylalanine (s_1034)  (cytoplasm)

74. protoporphyrinogen IX transport
   protoporphyrinogen (s_1384) <-> protoporphyrinogen (s_1385)  (cytoplasm)

75. PRPP transport
   PRPP (s_1386) <-> PRPP (s_1387)  (cytoplasm)

76. pyrophosphate transport
   diphosphate (s_0633) <-> diphosphate (s_0636)  (cytoplasm)

77. quinolinate transport
   quinolinate (s_1403) <-> quinolinate (s_1404)  (cytoplasm)

78. riboflavin transport
   riboflavin (s_1405) -> riboflavin (s_1407)  (cytoplasm)

79. S-adenosyl-L-homocysteine transport
   S-adenosyl-L-homocysteine (s_1413) <-> S-adenosyl-L-homocysteine (s_1415)  (cytoplasm)

80. serine transport
   L-serine (s_1039) <-> L-serine (s_1042)  (cytoplasm)
   Genes: GNP1 [YDR508C]

81. threonine transport
   L-threonine (s_1045) -> L-threonine (s_1047)  (cytoplasm)
   Genes: GNP1 [YDR508C]

82. tryptophan transport
   L-tryptophan (s_1048) -> L-tryptophan (s_1050)  (cytoplasm)

83. tryptophol transport
   tryptophol (s_1529) <-> tryptophol (s_1531)  (cytoplasm)

84. tyrosine transport
   L-tyrosine (s_1051) -> L-tyrosine (s_1053)  (cytoplasm)

85. valine transport
   L-valine (s_1056) <-> L-valine (s_1058)  (cytoplasm)

86. water diffusion
   H2O (s_0803) <-> H2O (s_0807)  (cytoplasm)

87. proton leak
   H+ (s_0794) -> H+ (s_0799)  (cytoplasm)

88. heme a transport
   heme a (s_0811) <-> heme a (s_3714)  (cytoplasm)

89. Magnesium transporter MRS2, mitochondrial (RNA-splicing protein MRS2)
   Mg(2+) (s_4013) <-> Mg(2+) (s_4014)  (cytoplasm)
   Genes: MRS2 [YOR334W] or MFM1 [YPL060W]
   Note: added after new annotation (PR #142)

90. N-acetyl-L-glutamate transport
   N-acetyl-L-glutamate (s_4173) <-> N-acetyl-L-glutamate (s_1192)  (cytoplasm)
   Note: added after the Biolog update (PR #149); N-acetyl-L-glutamate_N Source

91. nicotinate transport
   H+ (s_0794) + nicotinate (s_1219) <-> H+ (s_0799) + nicotinate (s_1221)  (cytoplasm)

92. propionyl-CoA transport
   ATP + H2O + propionyl-CoA -> ADP + H+ + phosphate + propionyl-CoA  (cytoplasm)
   Note: added after Gapfilling (PR #185); unknown transporter

93. oleate transport
   oleate (s_1260) <-> oleate (s_3677)  (cytoplasm)

94. L-glutamine transport
   L-glutamine (s_0999) <-> L-glutamine (s_3755)  (cytoplasm)

95. O-acetyl-L-serine transport
   O-acetyl-L-serine (s_1234) <-> O-acetyl-L-serine (s_3905)  (cytoplasm)

96. hydrogen sulfide transport
   hydrogen sulfide (s_0841) <-> hydrogen sulfide (s_3906)  (cytoplasm)

97. L-cysteinylglycine transport
   H+ (s_0794) + L-cysteinylglycine (s_0983) <-> H+ (s_0799) + L-cysteinylglycine (s_3925)  (cytoplasm)

98. thiosulfate transport
   thiosulfate (s_4113) <-> thiosulfate (s_4010)  (cytoplasm)

99. sulphite transport
   sulphite (s_1469) <-> sulphite (s_4011)  (cytoplasm)

100. ethyl hexanoate transport, mitochondrial
   ethyl hexanoate (s_4212) <-> ethyl hexanoate (s_4221)  (cytoplasm)
   Note: added for FA ester pathways (PR #190)

101. ethyl octanoate transport, mitochondrial
   ethyl octanoate (s_4214) <-> ethyl octanoate (s_4222)  (cytoplasm)
   Note: added for FA ester pathways (PR #190)

102. ethyl butanoate transport, mitochondrial
   ethyl butanoate (s_4216) <-> ethyl butanoate (s_4223)  (cytoplasm)
   Note: added for FA ester pathways (PR #190)

103. hexyl acetate transport, mitochondrial
   hexyl acetate (s_4218) -> hexyl acetate (s_4224)  (cytoplasm)
   Note: added for FA ester pathways (PR #190)

104. ethyl decanoate transport, mitochondrial
   ethyl decanoate (s_4220) -> ethyl decanoate (s_4225)  (cytoplasm)
   Note: added for FA ester pathways (PR #190)

105. ethyl acetate transport, mitochondrial
   ethyl acetate (s_4231) -> ethyl acetate (s_0685)  (cytoplasm)
   Note: added for FA ester pathways (PR #190)

106. 1-propyl alcohol transport, mitochondrial
   propanol (s_4235) <-> propanol (s_4233)  (cytoplasm)
   Note: added for FA ester pathways (PR #190)

107. methionol transport, mitochondrial
   methionol (s_4241) <-> methionol (s_4239)  (cytoplasm)
   Note: added for FA ester pathways (PR #190)

108. tyrosol transport, mitochondrial
   tyrosol (s_4247) <-> tyrosol (s_4245)  (cytoplasm)
   Note: added for FA ester pathways (PR #190)

109. ethyl propionate transport, mitochondrial
   ethyl propionate (s_4253) <-> ethyl propionate (s_4261)  (cytoplasm)
   Note: added for FA ester pathways (PR #190)

110. polyphosphate transport, c-m
   H+ (s_0794) + polyphosphate (s_4018) <-> H+ (s_0799) + polyphosphate (s_4291)  (cytoplasm)
   Note: Volatile esters and polyphosphate curation (PR #337)

111. 2-oxoadipate and 2-oxoglutarate transport
   2-oxoadipic acid (s_0177) + 2-oxoglutarate (s_0180) <-> 2-oxoadipic acid (s_0176) + 2-oxoglutarate (s_0182)  (cytoplasm)
   Genes: ODC2 [YOR222W] or ODC1 [YPL134C]

112. AKG transporter, mitochonrial
   2-oxoglutarate (s_0180) + citrate (s_0524) <-> 2-oxoglutarate (s_0182) + citrate (s_0522)  (cytoplasm)
   Genes: YHM2 [YMR241W]

113. oxoglutarate/malate exchange
   (S)-malate (s_0066) + 2-oxoglutarate (s_0182) -> (S)-malate (s_0068) + 2-oxoglutarate (s_0180)  (cytoplasm)
   Genes: ODC2 [YOR222W] or ODC1 [YPL134C]

114. citrate transport
   (S)-malate (s_0068) + citrate (s_0522) <-> (S)-malate (s_0066) + citrate (s_0524)  (cytoplasm)
   Genes: CTP1 [YBR291C]

115. malate transport
   (S)-malate (s_0066) + phosphate (s_1326) -> (S)-malate (s_0068) + phosphate (s_1322)  (cytoplasm)
   Genes: DIC1 [YLR348C]

116. citrate transport
   citrate (s_0522) + phosphoenolpyruvate (s_1361) <-> citrate (s_0524) + phosphoenolpyruvate (s_1360)  (cytoplasm)
   Genes: CTP1 [YBR291C]

117. citrate transport
   citrate (s_0522) + isocitrate (s_0941) <-> citrate (s_0524) + isocitrate (s_0940)  (cytoplasm)
   Genes: CTP1 [YBR291C]

Genes: ODC2, ODC1, PET9, AAC3, AAC1, YHM2, AGC1, CTP1, LEU5, RIM2, MRS3, MRS4, DIC1, YEA6, YIA6, ORT1, PIC2, MIR1, PET8, SFC1, OAC1, AQR1, JEN1, GNP1, YMC1, MRS2, MFM1

Subsystem: Transport [c, m]